Methionine and cysteine metabolism in Ruminococcus torques L2-14
Subsystem of AGORA 1.03 Ruminococcus torques L2-14, a genome-scale metabolic model of Ruminococcus torques L2-14. It holds 17 reactions and 18 genes.

1. S-adenosylhomocysteine nucleosidase reversible (AHCYSNS_r), EC 3.2.2.9
   S-Adenosyl-L-homocysteine + H2O <-> Adenine + S-Ribosyl-L-homocysteine  (cytosol)
   Genes: 657313.3.peg.1575 or 657313.3.peg.1587

2. S-ribosylhomocysteine cleavage enzyme (RHCCE), EC 4.4.1.21
   S-Ribosyl-L-homocysteine -> 4,5-dihydroxy-2,3-pentanedione + L-homocysteine  (cytosol)
   Genes: 657313.3.peg.1216

3. O-Acetyl-L-homoserine acetate-lyase (AHSERL3)
   O-Acetyl-L-homoserine + Reduced thioredoxin + thiosulfate(2-) <-> acetate + H+ + L-homocysteine + Sulfite + Oxidized thioredoxin  (cytosol)
   Genes: 657313.3.peg.2082 or 657313.3.peg.3057

4. cysteine synthase (Thiosulfate) (CYSS3r)
   O-Acetyl-L-serine + Reduced thioredoxin + thiosulfate(2-) <-> acetate + L-cysteine + H+ + Sulfite + Oxidized thioredoxin  (cytosol)
   Genes: 657313.3.peg.3056

5. O-Acetyl-L-homoserine succinate-lyase (adding cysteine) (METB1), EC 2.5.1.48
   O-Acetyl-L-homoserine + L-cysteine -> acetate + L-cystathionine + H+  (cytosol)
   Genes: 657313.3.peg.3059

6. cystathionine b-lyase (CYSTL), EC 4.4.1.8
   L-cystathionine + H2O -> L-homocysteine + Ammonium + pyruvate  (cytosol)
   Genes: 657313.3.peg.3060

7. Methionine Synthase (METS), EC 2.1.1.13
   5-Methyltetrahydrofolate + L-homocysteine -> H+ + L-methionine + 5,6,7,8-Tetrahydrofolate  (cytosol)
   Genes: 657313.3.peg.1812

8. Methionine Adenosyltransferase (METAT), EC 2.5.1.6
   ATP + H2O + L-methionine -> S-Adenosyl-L-methionine + phosphate + Diphosphate  (cytosol)
   Genes: 657313.3.peg.2916

9. 5 methyltetrahydropteroyltriglutamate homocysteine S methyltransferase (MTHPTGHM)
   5 Methyltetrahydropteroyltri L glutamate + L-homocysteine -> L-methionine + Tetrahydropteroyltri L glutamate  (cytosol)
   Genes: 657313.3.peg.435

10. O-succinylhomoserine lyase reversible (SHSL1r)
   L-cysteine + O-Succinyl-L-homoserine <-> L-cystathionine + H+ + Succinate  (cytosol)
   Genes: 657313.3.peg.3059

11. O-succinylhomoserine lyase (elimination), reversible (SHSL4r), EC 2.5.1.48, 4.2.99.9, 4.3.1
   H2O + O-Succinyl-L-homoserine <-> 2-Oxobutanoate + H+ + Ammonium + Succinate  (cytosol)
   Genes: 657313.3.peg.3059

12. O-acetylhomoserine (thiol)-lyase (AHSERL2), EC 2.5.1.49
   O-Acetyl-L-homoserine + Hydrogen sulfide -> acetate + H+ + L-homocysteine  (cytosol)
   Genes: 657313.3.peg.2082 or 657313.3.peg.3057

13. homoserine O-succinyltransferase (HSST), EC 2.3.1.46
   L-homoserine + Succinyl-CoA -> CoA + O-Succinyl-L-homoserine  (cytosol)
   Genes: 657313.3.peg.1704

14. O-succinylhomoserine lyase (H2S), irreversible (SHSL2), EC 2.5.1.-, 2.5.1.48
   Hydrogen sulfide + O-Succinyl-L-homoserine -> H+ + L-homocysteine + Succinate  (cytosol)
   Genes: 657313.3.peg.3059

15. Serine acetyltransferase (EC 2.3.1.30) (SERATi)
   Acetyl-CoA + L-serine -> O-Acetyl-L-serine + CoA  (cytosol)
   Genes: 657313.3.peg.1019 or 657313.3.peg.1638 or 657313.3.peg.3117 or 657313.3.peg.415

16. cysteine synthase (CYSS), EC 2.5.1.47, 2.5.1.65
   O-Acetyl-L-serine + Hydrogen sulfide -> acetate + L-cysteine + H+  (cytosol)
   Genes: 657313.3.peg.3056

17. L-Serine Ammonia-Lyase Ec:4.3.1.17 (r0060)
   L-serine -> Ammonium + pyruvate  (cytosol)
   Genes: 657313.3.peg.2969 and 657313.3.peg.2970